Cysteine and methionine metabolism in Saccharomyces cerevisiae S288C
Subsystem of RBA model of TFA model of The Consensus Genome-Scale Metabolic Model of Yeast (SchubertP/DeleteriousGenes), a genome-scale metabolic model of Saccharomyces cerevisiae S288C. It holds 46 reactions and 30 genes.

- 5'-S-methyl-5'-thioadenosine + phosphate → adenine + S-methyl-5-thio-alpha-D-ribose 1-phosphate + fwd efficiency MTAP_enzyme in the cytoplasm. 5'-methylthioadenosine phosphorylase (EC 2.4.2.28), encoded by MEU1 [YLR017W]. PMID 14506228.
- S-methyl-5-thio-alpha-D-ribose 1-phosphate → S-methyl-5-thio-D-ribulose 1-phosphate + flux forward coupling for R_MTRI + fwd efficiency MTRI_enzyme in the cytoplasm. 5-methylthioribose-1-phosphate isomerase (EC 5.3.1.23), encoded by MRI1 [YPR118W]. PMID 14506228.
- S-methyl-5-thio-D-ribulose 1-phosphate → 5-(methylsulfanyl)-2,3-dioxopentyl phosphate + H2O + fwd efficiency MDRPD_enzyme in the cytoplasm. 5-methylthio-5-deoxy-D-ribulose 1-phosphate dehydratase (EC 4.2.1.109), encoded by MDE1 [YJR024C]. PMID 14506228.
- 5-(methylsulfanyl)-2,3-dioxopentyl phosphate + 3 H2O → 4-methylthio-2-oxobutanoate + formate + 2 H+ + phosphate + fwd efficiency r_0013_enzyme in the cytoplasm. 2,3-diketo-5-methylthio-1-phosphopentane degradation reaction (EC 1.13.11.54, 3.1.3.77), encoded by UTR4 [YEL038W] and ADI1 [YMR009W]. PMID 14506228.
- 4-methylthio-2-oxobutanoate + L-glutamate → 2-oxoglutarate + L-methionine + flux forward coupling for R_r_0026 + fwd efficiency r_0026_iso1_enzyme in the cytoplasm. 2-keto-4-methylthiobutyrate transamination (iso1), encoded by ARO8 [YGL202W]. PMID 14506228.
- 2-oxobutanoate + L-glutamate ⇌ 2-oxoglutarate + 2-aminobutanoate in the cytoplasm. 2-aminobutanoate:2-oxoglutarate aminotransferase (EC 2.6.1.42), no gene assigned.
- H2O + N(alpha)-acetyl-L-methionine ⇌ acetate + L-methionine in the cytoplasm. N-Acyl-Aliphatic-L-Amino Acid Amidohydrolase (EC 3.5.1.14), no gene assigned.
- H2O + L-methionine + TRX1 disulphide + rev efficiency r_4186_enzyme ⇌ L-methionine (S)-S-oxide + TRX1 + fwd efficiency r_4186_enzyme in the cytoplasm. L-methionine:thioredoxin-disulfide S-oxidoreductase (EC 1.8.4.11), encoded by MXR1 [YER042W].
- L-Methionine S-oxide + TRX1 + fwd efficiency METSOXR1_enzyme → H2O + L-methionine + TRX1 disulphide + rev efficiency METSOXR1_enzyme in the cytoplasm. L-methionine:oxidized-thioredoxin S-oxidoreductase (EC 1.8.4.14), encoded by YKL069W.
- ATP + H2O + L-methionine → diphosphate + phosphate + S-adenosyl-L-methionine + flux forward coupling for R_METAT + fwd efficiency METAT_iso1_enzyme in the cytoplasm. methionine adenosyltransferase (iso1) (EC 2.5.1.6), encoded by SAM2 [YDR502C]. PMID 194884.
- 2-(3-amino-3-carboxypropyl)-L-histidine + S-adenosyl-L-methionine → 2-[3-carboxy-3-(methylammonio)propyl]-L-histidine + H+ + S-adenosyl-L-homocysteine + fwd efficiency DIPS_enzyme in the cytoplasm. diphthine synthase (EC 2.1.1.314), encoded by DPH5 [YLR172C]. PMID 1508200.
- H2O + S-adenosyl-L-homocysteine → adenosine + L-homocysteine + flux forward coupling for R_AHCi + fwd efficiency AHCi_enzyme in the cytoplasm. adenosylhomocysteinase (EC 3.3.1.1), encoded by SAH1 [YER043C]. PMID 15556636.
- 5-methyltetrahydrofolate + L-homocysteine → H+ + L-methionine + THF + flux forward coupling for R_METS + fwd efficiency METS_enzyme in the cytoplasm. methionine synthase (EC 2.1.1.14), encoded by MET6 [YER091C]. PMID 16083849.
- ATP + H2O + L-methionine → diphosphate + phosphate + S-adenosyl-L-methionine + flux forward coupling for R_METAT + fwd efficiency METAT_iso2_enzyme in the cytoplasm. methionine adenosyltransferase (iso2) (EC 2.5.1.6), encoded by SAM1 [YLR180W]. PMID 194884.
- L-homocysteine + S-adenosyl-L-methionine → H+ + L-methionine + S-adenosyl-L-homocysteine + flux forward coupling for R_HCYSMT + fwd efficiency HCYSMT_iso1_enzyme in the cytoplasm. homocysteine S-methyltransferase (iso1) (EC 2.1.1.10), encoded by MHT1 [YLL062C]. PMID 11013242.
- L-homocysteine + S-adenosyl-L-methionine → H+ + L-methionine + S-adenosyl-L-homocysteine + flux forward coupling for R_HCYSMT + fwd efficiency HCYSMT_iso2_enzyme in the cytoplasm. homocysteine S-methyltransferase (iso2) (EC 2.1.1.10), encoded by SAM4 [YPL273W]. PMID 11013242.
- 5-methyltetrahydropteroyltri-L-glutamic acid + L-homocysteine → L-methionine + tetrahydropteroyltri-L-glutamic acid + flux forward coupling for R_MHPGLUT + fwd efficiency MHPGLUT_enzyme in the cytoplasm. 5-methyltetrahydropteroyltriglutamate-homocysteine S-methyltransferase (EC 2.1.1.14), encoded by MET6 [YER091C]. PMID 3542720.
- L-homocysteine + succinate + H+ → hydrogen sulfide + O-succinyl-L-homoserine + flux reverse coupling for R_SHSL2 + rev efficiency SHSL2_iso1_enzyme in the cytoplasm. O4-succinyl-L-homoserine:hydrogen sulfide S-(3-amino-3-carboxypropyl)transferase; O-succinyl-L-homoserine succinate-lyase (adding hydrogen sulfide) (rev) (iso1) (EC 2.5.1.-, 2.5.1.48), encoded by STR2 [YJR130C].
- O-acetyl-L-homoserine + hydrogen sulfide → acetate + L-homocysteine + H+ + flux forward coupling for R_AHSERL2 + fwd efficiency AHSERL2_enzyme in the cytoplasm. O-acetylhomoserine (thiol)-lyase (EC 2.5.1.47, 2.5.1.49), encoded by MET17 [YLR303W]. PMID 15042590.
- L-homocysteine + succinate + H+ → hydrogen sulfide + O-succinyl-L-homoserine + flux reverse coupling for R_SHSL2 + rev efficiency SHSL2_iso2_enzyme in the cytoplasm. O4-succinyl-L-homoserine:hydrogen sulfide S-(3-amino-3-carboxypropyl)transferase; O-succinyl-L-homoserine succinate-lyase (adding hydrogen sulfide) (rev) (iso2) (EC 2.5.1.-, 2.5.1.48), encoded by HSU1 [YLL058W].
- O-acetyl-L-serine + hydrogen sulfide → acetate + L-cysteine + H+ + flux forward coupling for R_CYSS + fwd efficiency CYSS_enzyme in the cytoplasm. cysteine synthase (EC 2.5.1.47, 2.5.1.49), encoded by MET17 [YLR303W]. PMID 21623372, 7765825. Closed in the default model.
- L-cysteine + O-acetyl-L-homoserine → acetate + H+ + L-cystathionine + flux forward coupling for R_METB1 + fwd efficiency METB1_enzyme in the cytoplasm. cystathionine gamma-synthase (EC 2.5.1.48), encoded by STR2 [YJR130C]. PMID 10821189.
- H2O + L-cystathionine → 2-oxobutanoate + ammonium + L-cysteine + flux forward coupling for R_CYSTGL + fwd efficiency CYSTGL_enzyme in the cytoplasm. cystathionine g-lyase (EC 4.4.1.1), encoded by CYS3 [YAL012W]. PMID 1577698.
- L-cysteine + O-succinyl-L-homoserine → H+ + L-cystathionine + succinate + flux forward coupling for R_SHSL1 + fwd efficiency SHSL1_iso1_enzyme in the cytoplasm. O-succinylhomoserine lyase (L-cysteine) (iso1) (EC 4.4.1.1), encoded by CYS3 [YAL012W]. PMID 8511969.
- H2O + L-cystathionine → ammonium + L-homocysteine + pyruvate + flux forward coupling for R_CYSTL + fwd efficiency CYSTL_iso1_enzyme in the cytoplasm. cystathionine b-lyase (iso1) (EC 4.4.1.8), encoded by IRC7 [YFR055W]. PMID 10922376.
- L-homocysteine + succinate + H+ → hydrogen sulfide + O-succinyl-L-homoserine + flux reverse coupling for R_SHSL2 + rev efficiency SHSL2_iso3_enzyme in the cytoplasm. O4-succinyl-L-homoserine:hydrogen sulfide S-(3-amino-3-carboxypropyl)transferase; O-succinyl-L-homoserine succinate-lyase (adding hydrogen sulfide) (rev) (iso3) (EC 2.5.1.-, 2.5.1.48), encoded by YML082W.
- hydrogen sulfide + O-succinyl-L-homoserine → L-homocysteine + succinate + H+ + flux forward coupling for R_SHSL2 + fwd efficiency SHSL2_iso1_enzyme in the cytoplasm. O4-succinyl-L-homoserine:hydrogen sulfide S-(3-amino-3-carboxypropyl)transferase; O-succinyl-L-homoserine succinate-lyase (adding hydrogen sulfide) (iso1) (EC 2.5.1.-, 2.5.1.48), encoded by STR2 [YJR130C].
- hydrogen sulfide + O-succinyl-L-homoserine → L-homocysteine + succinate + H+ + flux forward coupling for R_SHSL2 + fwd efficiency SHSL2_iso2_enzyme in the cytoplasm. O4-succinyl-L-homoserine:hydrogen sulfide S-(3-amino-3-carboxypropyl)transferase; O-succinyl-L-homoserine succinate-lyase (adding hydrogen sulfide) (iso2) (EC 2.5.1.-, 2.5.1.48), encoded by HSU1 [YLL058W].
- hydrogen sulfide + O-succinyl-L-homoserine → L-homocysteine + succinate + H+ + flux forward coupling for R_SHSL2 + fwd efficiency SHSL2_iso3_enzyme in the cytoplasm. O4-succinyl-L-homoserine:hydrogen sulfide S-(3-amino-3-carboxypropyl)transferase; O-succinyl-L-homoserine succinate-lyase (adding hydrogen sulfide) (iso3) (EC 2.5.1.-, 2.5.1.48), encoded by YML082W.
- L-cysteine + O-succinyl-L-homoserine → H+ + L-cystathionine + succinate + flux forward coupling for R_SHSL1 + fwd efficiency SHSL1_iso2_enzyme in the cytoplasm. O-succinylhomoserine lyase (L-cysteine) (iso2) (EC 4.4.1.1), encoded by HSU1 [YLL058W]. PMID 8511969.
- H2O + L-cystathionine → ammonium + L-homocysteine + pyruvate + flux forward coupling for R_CYSTL + fwd efficiency CYSTL_iso2_enzyme in the cytoplasm. cystathionine b-lyase (iso2) (EC 4.4.1.8), encoded by STR3 [YGL184C]. PMID 10922376.
- L-cysteine + O-succinyl-L-homoserine → H+ + L-cystathionine + succinate + flux forward coupling for R_SHSL1 + fwd efficiency SHSL1_iso3_enzyme in the cytoplasm. O-succinylhomoserine lyase (L-cysteine) (iso3) (EC 4.4.1.1), encoded by YML082W. PMID 8511969.
- H2O + O-succinyl-L-homoserine → 2-oxobutanoate + ammonium + H+ + succinate + flux forward coupling for R_SHSL4r + fwd efficiency SHSL4r_iso1_enzyme in the cytoplasm. O-Succinyl-L-homoserine succinate-lyase (deaminating; 2-oxobutanoate-forming) (iso1) (EC 2.5.1.48), encoded by HSU1 [YLL058W].
- H2O + O-succinyl-L-homoserine → 2-oxobutanoate + ammonium + H+ + succinate + flux forward coupling for R_SHSL4r + fwd efficiency SHSL4r_iso2_enzyme in the cytoplasm. O-Succinyl-L-homoserine succinate-lyase (deaminating; 2-oxobutanoate-forming) (iso2) (EC 2.5.1.48), encoded by YML082W.
- 4-methylthio-2-oxobutanoate + L-glutamate → 2-oxoglutarate + L-methionine + flux forward coupling for R_r_0026 + fwd efficiency r_0026_iso2_enzyme in the cytoplasm. 2-keto-4-methylthiobutyrate transamination (iso2), encoded by ARO9 [YHR137W]. PMID 14506228.
- 4-methylthio-2-oxobutanoate + L-glutamate → 2-oxoglutarate + L-methionine + flux forward coupling for R_r_0026 + fwd efficiency r_0026_iso3_enzyme in the cytoplasm. 2-keto-4-methylthiobutyrate transamination (iso3), encoded by BAT1 [YHR208W]. PMID 14506228.
- 4-methylthio-2-oxobutanoate + L-glutamate → 2-oxoglutarate + L-methionine + flux forward coupling for R_r_0026 + fwd efficiency r_0026_iso4_enzyme in the cytoplasm. 2-keto-4-methylthiobutyrate transamination (iso4), encoded by BAT2 [YJR148W]. PMID 14506228.
- S-methyl-5-thio-D-ribulose 1-phosphate → S-methyl-5-thio-alpha-D-ribose 1-phosphate + flux reverse coupling for R_MTRI + rev efficiency MTRI_enzyme in the cytoplasm. 5-methylthioribose-1-phosphate isomerase (rev) (EC 5.3.1.23), encoded by MRI1 [YPR118W]. PMID 14506228.
- 3-sulfino-L-alanine + H2O → L-alanine + sulphite in the cytoplasm. 3-Sulfino-L-alanine 4-carboxy-lyase (EC 3.13.1.-), no gene assigned.
- CoA + H+ + N-acetyl-L-cysteine → acetyl-CoA + L-cysteine in the cytoplasm. Amino-Acid N-Acetyltransferase, no gene assigned.
- acetyl-CoA + L-homoserine → CoA + O-acetyl-L-homoserine + flux forward coupling for R_HSERTA + fwd efficiency HSERTA_enzyme in the cytoplasm. homoserine O-trans-acetylase (EC 2.3.1.31), encoded by MET2 [YNL277W]. PMID 16232856.
- methanethiol + O-acetyl-L-homoserine → acetate + H+ + L-methionine + flux forward coupling for R_AHSERL + fwd efficiency AHSERL_enzyme in the cytoplasm. O-acetylhomoserine (thiol)-lyase (EC 2.5.1.47, 2.5.1.49), encoded by MET17 [YLR303W]. PMID 15042590.
- acetyl-CoA + L-serine → CoA + O-acetyl-L-serine + flux forward coupling for R_SERAT + fwd efficiency SERAT_enzyme in the cytoplasm. serine O-acetyltransferase (EC 2.3.1.30), encoded by NAT1 [YDL040C] and ARD1 [YHR013C] and NAT5 [YOR253W]. PMID 8335636.
- H2O + L-cysteate → ammonium + H+ + pyruvate + sulphite in the cytoplasm. L-cysteate bisulfite-lyase (deaminating) (EC 4.4.1.25), no gene assigned.
- O-acetyl-L-serine [mitochondrion] + hydrogen sulfide [mitochondrion] → acetate [mitochondrion] + L-cysteine [mitochondrion] + H+ [mitochondrion] + flux forward coupling for R_CYSS_m [cytoplasm] + fwd efficiency CYSS_m_enzyme [cytoplasm]. O3-acetyl-L-serine:hydrogen-sulfide 2-amino-2-carboxyethyltransferase; O3-acetyl-L-serine acetate-lyase (adding hydrogen sulfide) (EC 2.5.1.47), encoded by MCY1 [YGR012W].
- acetate [mitochondrion] + L-cysteine [mitochondrion] + H+ [mitochondrion] → O-acetyl-L-serine [mitochondrion] + hydrogen sulfide [mitochondrion] + flux reverse coupling for R_CYSS_m [cytoplasm] + rev efficiency CYSS_m_enzyme [cytoplasm]. O3-acetyl-L-serine:hydrogen-sulfide 2-amino-2-carboxyethyltransferase; O3-acetyl-L-serine acetate-lyase (adding hydrogen sulfide) (rev) (EC 2.5.1.47), encoded by MCY1 [YGR012W].

Genes: SAH1, MET17, MCY1, CYS3, DPH5, MET2, MDE1, STR2, MET6, YKL069W, MEU1, MRI1, NAT1, ARD1, NAT5, UTR4, ADI1, MXR1, IRC7, STR3, MHT1, SAM4, SAM2, SAM1, HSU1, YML082W, ARO8, ARO9, BAT1, BAT2